Beta-alanine metabolism in Salmonella enterica subsp enterica serovar Montevideo str SARB30
Subsystem of AGORA2 Salmonella enterica subsp enterica serovar Montevideo str SARB30, a genome-scale metabolic model of Salmonella enterica subsp enterica serovar Montevideo str SARB30, version 2.01. It holds 8 reactions and 17 genes.

reaction | equation | compartment | EC | gene rule | PMID
Aminobutyraldehyde Dehydrogenase | 4-Aminobutanal + H2O + NAD+ → 4-Aminobutanoate + 2 H+ + NADH | cytosol | 1.2.1.-, 1.2.1.19, 1.2.1.3 | (SEEM030_RS28670 or WP_000183988.1 or WP_000153505.1 or WP_001097675.1 or WP_001075649.1) or SEEM030_RS41035 or (WP_001289141.1 or WP_000799939.1 or SEEM030_RS27320) | -
4-Aminobutyraldehyde:nad[c]+ oxidoreductase | 4-Aminobutanal + H2O + NADP+ ⇌ 4-Aminobutanoate + 2 H+ + NADPH | cytosol | 1.2.1.3 | WP_000153505.1 or WP_001097675.1 or WP_001075649.1 or WP_000183988.1 or SEEM030_RS28670 | -
Aspartate 1-Decarboxylase | L-aspartate + H+ → beta-alanine + CO2 | cytosol | 4.1.1.11, 4.1.1.15 | 749947.3.349.peg | -
beta-Alanyl-N(pai)-methyl-L-histidine hydrolase | Anserine + H2O ⇌ 3-Methylhistidine + beta-alanine | cytosol | - | WP_000444530.1 | -
N-(D-1-carboxyethyl)-beta-alanine:NAD+ oxidoreductase(beta-alanine-forming) | beta-Alanopine + H2O + NAD+ ⇌ beta-alanine + H+ + NADH + Pyruvate | cytosol | - | WP_000624379.1 or SEEM030_RS26475 | -
N-Acetyl-beta-alanine amidohydrolase | H2O + N-Acetyl-beta-alanine ⇌ Acetate + beta-alanine | cytosol | - | WP_000271186.1 or SEEM030_RS40330 | -
beta-Alanyl-CoA cmmonia-lyase | beta-Alanyl-CoA ⇌ H+ + Ammonium + acryloyl-CoA(4-) | cytosol | - | WP_001230057.1 or SEEM030_RS39090 | -
Beta-Aminopropion Aldehyde:NAD+ Oxidoreductase | beta-Aminopropion aldehyde + H2O + NAD+ → beta-alanine + 2 H+ + NADH | cytosol | - | SEEM030_RS28670 or WP_000183988.1 or WP_001075649.1 or WP_001097675.1 or WP_000153505.1 | -